One subsystem of Model Exported from COBRA Toolbox (duartetorreserick/Genome-scale_metabolic_reconstruction), a genome-scale metabolic model of an organism or community that the file does not name: 8 reactions and 44 genes.
The model file names no subsystems; reactions are grouped by the subsystem or pathway that their identifiers have in BiGG, VMH, KEGG or MetaCyc, so a group may be only a fragment of its pathway.

- ATP + D-glucopyranose → H+ + ADP + D-glucopyranose 6-phosphate in the cytosol. ATP:D-glucose 6-phosphotransferase (EC 2.7.1.1, 2.7.1.2), encoded by G_PHVUL.003G231300 or G_PHVUL.011G023700 or G_PHVUL.001G007000 or G_PHVUL.002G034000.
- D-glucopyranose 6-phosphate ⇌ beta-D-fructofuranose 6-phosphate in the cytosol. beta-D-Glucose 6-phosphate ketol-isomerase (EC 5.3.1.9), encoded by G_PHVUL.009G057500 or G_PHVUL.009G143550 or G_PHVUL.008G180200 or G_PHVUL.004G023500.
- H+ + ADP + phosphoenolpyruvate → ATP + pyruvate in the cytosol. ATP:pyruvate O2-phosphotransferase (EC 2.7.1.40), encoded by G_PHVUL.010G076400 or G_PHVUL.004G000800 or G_PHVUL.004G078400 or G_PHVUL.004G101700 or G_PHVUL.007G047600 or G_PHVUL.007G110900 or G_PHVUL.007G077700 or G_PHVUL.007G224500 or G_PHVUL.007G106100 or G_PHVUL.007G244900 or G_PHVUL.001G185200 or G_PHVUL.002G005600 or G_PHVUL.002G101300.
- 2-phospho-D-glycerate ⇌ 3-phospho-D-glycerate in the cytosol. 2-Phospho-D-glycerate 2,3-phosphomutase (EC 5.4.2.11), encoded by G_PHVUL.002G261600 or G_PHVUL.007G182800 or G_PHVUL.004G070300 or G_PHVUL.008G171600 or G_PHVUL.009G029000.
- ATP + 3-phospho-D-glycerate ⇌ ADP + 3-phospho-D-glyceroyl-phosphate in the cytosol. ATP:3-phospho-D-glycerate 1-phosphotransferase (EC 2.7.2.3), encoded by G_PHVUL.005G050800 or G_PHVUL.005G050700 or G_PHVUL.004G065300.
- phosphate + NAD+ + D-glyceraldehyde 3-phosphate ⇌ H+ + NADH + 3-phospho-D-glyceroyl-phosphate in the cytosol. D-Glyceraldehyde-3-phosphate:NAD+ oxidoreductase(phosphorylating) (EC 1.2.1.12), encoded by G_PHVUL.009G168500 or G_PHVUL.009G168400 or G_PHVUL.005G059200 or G_PHVUL.004G057600 or G_PHVUL.004G057700 or G_PHVUL.001G098100 or G_PHVUL.001G259000.
- beta-D-fructose 1,6-bisphosphate ⇌ glycerone phosphate + D-glyceraldehyde 3-phosphate in the cytosol. 1,6-Diphosphofructose aldolase (EC 4.1.2.13), encoded by G_PHVUL.009G003100 or G_PHVUL.011G039100 or G_PHVUL.008G189200 or G_PHVUL.008G282000 or G_PHVUL.007G033800 or G_PHVUL.007G222900.
- D-glyceraldehyde 3-phosphate ⇌ glycerone phosphate in the cytosol. D-Glyceraldehyde-3-phosphate ketol-isomerase (EC 5.3.1.1), encoded by G_PHVUL.001G181000 or G_PHVUL.L005643.

Genes: G_PHVUL.003G231300, G_PHVUL.011G023700, G_PHVUL.001G007000, G_PHVUL.002G034000, G_PHVUL.010G076400, G_PHVUL.004G000800, G_PHVUL.004G078400, G_PHVUL.004G101700, G_PHVUL.007G047600, G_PHVUL.007G110900, G_PHVUL.007G077700, G_PHVUL.007G224500, G_PHVUL.007G106100, G_PHVUL.007G244900, G_PHVUL.001G185200, G_PHVUL.002G005600, G_PHVUL.002G101300, G_PHVUL.009G168500, G_PHVUL.009G168400, G_PHVUL.005G059200, G_PHVUL.004G057600, G_PHVUL.004G057700, G_PHVUL.001G098100, G_PHVUL.001G259000, G_PHVUL.005G050800, G_PHVUL.005G050700, G_PHVUL.004G065300, G_PHVUL.001G181000, G_PHVUL.L005643, G_PHVUL.002G261600, G_PHVUL.007G182800, G_PHVUL.004G070300, G_PHVUL.008G171600, G_PHVUL.009G029000, G_PHVUL.009G003100, G_PHVUL.011G039100, G_PHVUL.008G189200, G_PHVUL.008G282000, G_PHVUL.007G033800, G_PHVUL.007G222900, G_PHVUL.009G057500, G_PHVUL.009G143550, G_PHVUL.008G180200, G_PHVUL.004G023500

Subsystem: homolactic fermentation